humanGEM (SysBioChalmers/EnzymeConstrained_humanModels): Heme degradation
Organism: Homo sapiens
3 reactions and 4 genes.

1. Heme Oxygenase 1, EC 1.14.99.3
   5 H+ + heme + 3 NADPH + 3 O2 => biliverdin + CO + Fe2+ + 3 H2O + 3 NADP+  (cytosol)
   Genes: HMOX1 or HMOX2 or ENSG00000277424
   Evidence: PMID 16356137

2. Bilirubin Di-Glucuronide Production
   bilirubin-monoglucuronoside + UDP-glucuronate => bilirubin-bisglucuronoside + UDP  (endoplasmic reticulum)
   Genes: ENSG00000242366
   Evidence: PMID 6806320, 19880533

3. UDP-Glucuronosyltransferase 1-10 Precursor, Cytosol
   bilirubin + UDP-glucuronate <=> bilirubin-monoglucuronoside + UDP  (cytosol)
   Evidence: PMID 21749716

Genes: HMOX1, HMOX2, ENSG00000277424, ENSG00000242366